Pseudomonas_aeruginosa_PAO1_SEED_model (yw595/SEED): Lysine Biosynthesis DAP Pathway
Organism: Pseudomonas aeruginosa PAO1
7 reactions and 9 genes.

reaction | equation | compartment | EC | gene rule | PMID
L-Aspartate-4-semialdehyde hydro-lyase (adding pyruvate and | Pyruvate + L-Aspartate4-semialdehyde → 2 H2O + H+ + Dihydrodipicolinate | cytosol | 4.2.1.52 | (peg.1011) or (peg.224) or (peg.4187) | -
2,3,4,5-Tetrahydrodipicolinate:NADP+ oxidoreductase | NADP + tetrahydrodipicolinate ⇌ NADPH + H+ + Dihydrodipicolinate | cytosol | 1.3.1.26 | peg.4757 | -
N-Succinyl-LL-2,6-diaminoheptanedioate amidohydrolase | H2O + N-Succinyl-L-2,6-diaminopimelate ⇌ Succinate + LL-2,6-Diaminopimelate | cytosol | 3.5.1.18 | peg.1163 | -
LL-2,6-Diaminoheptanedioate 2-epimerase | LL-2,6-Diaminopimelate ⇌ meso-2,6-Diaminopimelate | cytosol | 5.1.1.7 | peg.5275 | -
meso-2,6-Diaminoheptanedioate carboxy-lyase | H+ + meso-2,6-Diaminopimelate → CO2 + L-Lysine | cytosol | 4.1.1.20 | peg.5274 | -
Succinyl-CoA:2,3,4,5-tetrahydropyridine-2,6-dicarboxylate | H2O + Succinyl-CoA + tetrahydrodipicolinate ⇌ CoA + N-Succinyl-L-2-amino-6-oxopimelate | cytosol | 2.3.1.117 | peg.3666 | -
N-Succinyl-L-2,6-diaminoheptanedioate:2-ocoglytarate | 2-Oxoglutarate + N-Succinyl-L-2,6-diaminopimelate ⇌ L-Glutamate + N-Succinyl-L-2-amino-6-oxopimelate | cytosol | 2.6.1.17 | peg.3659 | -

Genes: peg.5274, peg.5275, peg.1011, peg.224, peg.4187, peg.1163, peg.3666, peg.4757, peg.3659